Xenobiotics metabolism in Escherichia coli DEC5D
Subsystem of AGORA2 Escherichia coli DEC5D, a genome-scale metabolic model of Escherichia coli DEC5D, version 2.01. It holds 36 reactions and 41 genes.

1. 2-Aryl-2-methylmalonate carboxy-lyase
   2-Aryl-2-methylmalonate + H+ <=> 2-Arylpropionate + CO2  (cytosol)
   Genes: WP_001283490.1 or BB99_RS09390

2. alcophosphamide:NAD+ oxidoreductase
   Aldophosphamide + H+ + NADH <=> Alcophosphamide + NAD+  (cytosol)
   Genes: BB99_RS22425 or BB99_RS20010 or BB99_RS13965 or BB99_RS03325 or WP_000304427.1 or WP_001419275.1 or WP_014640535.1 or BB99_RS15160

3. 2-carboxybenzaldehyde dehydrogenase
   H2O + NAD+ + o-Formylbenzoic acid <=> 2 H+ + NADH + Phthalate  (cytosol)
   Genes: BB99_RS04270 or WP_000799956.1

4. Cyclohexylamine:oxygen oxidoreductase (deaminating)
   Cyclohexylamine + H2O + O2 => Cyclohexanone + Hydrogen peroxide + Ammonium  (cytosol)
   Genes: BB99_RS08450 or WP_001094279.1

5. (1-Hydroxycyclohexan-1-yl)acetyl-CoA cyclohexanone-lyase
   (1-Hydroxycyclohexan-1-yl)acetyl-CoA <=> Acetyl-CoA + Cyclohexanone + H+  (cytosol)
   Genes: WP_001013523.1 or BB99_RS19875

6. cyclohexane-1,2-dione acylhydrolase (decyclizing)
   6-Oxohexanoate + H+ <=> Cyclohexan-1,2-dione + H2O  (cytosol)
   Genes: BB99_RS10495

7. cis-3-Chloro-2-propene-1-ol:NAD+ oxidoreductase
   cis-3-Chloro-2-propene-1-ol + NAD+ <=> cis-3-Chloroallyl aldehyde + H+ + NADH  (cytosol)
   Genes: BB99_RS20010 or BB99_RS03325 or BB99_RS13965 or BB99_RS22425 or BB99_RS15160 or WP_014640535.1 or WP_000304427.1 or WP_001419275.1

8. Cephalosporin-C acetylhdrolase
   Cephalosporin C + H2O <=> Acetate + Deacetylcephalosporin C + H+  (cytosol)
   Genes: WP_001301462.1

9. Malonyl-CoA:3,4-dichloroaniline N-malonyltransferase
   3,4-Dichloroaniline + Malonyl-CoA <=> N-(3,4-Dichlorophenyl)-malonamate + CoA  (cytosol)
   Genes: BB99_RS14050 or WP_000187927.1

10. Dichloromethane chloride-lyase (chloride-hydrolysing)
   Dichloromethane + H2O <=> 2 Hydrochloric Acid + formaldehyde  (cytosol)
   Genes: BB99_RS05935 or BB99_RS02075 or WP_000281680.1

11. formaldehyde:NAD+ oxidoreductase (mycothiol-formylating)
   formaldehyde + Mycothiol + NAD+ <=> H+ + NADH + S-Formylmycothiol  (cytosol)
   Genes: BB99_RS04270 or WP_000799956.1

12. 5,6-dihydro-5-fluorouracil amidohydrolase
   5,6-Dihydro-5-fluorouracil + H2O <=> alpha-Fluoro-beta-ureidopropionic acid + H+  (cytosol)
   Genes: BB99_RS22955

13. 5-deoxy-5-fluorocytidine aminohydrolase
   5-Deoxy-5-fluorocytidine + H2O + H+ <=> 5-Deoxy-5-fluorouridine + Ammonium  (cytosol)
   Genes: BB99_RS19000

14. N-Formimino-L-aspartate iminohydrolase
   H2O + N-Formimino-L-aspartate <=> N-Formyl-L-aspartate + Ammonium  (cytosol)
   Genes: BB99_RS19065

15. ATP:5-fluorodeoxyuridine 5-phosphotransferase
   5-Fluorodeoxyuridine + ATP <=> 5-Fluorodeoxyuridine monophosphate + ADP  (cytosol)
   Genes: WP_001173673.1

16. ATP:5-fluorouridine 5-phosphotransferase
   5-Fluorouridine + ATP <=> 5-Fluorouridine monophosphate + ADP  (cytosol)
   Genes: WP_000808390.1 or BB99_RS07420

17. 5-fluorouridine monophosphate:diphosphate phospho-alpha-D-ribosyl-transferase
   5-Fluorouracil + H+ + 5-Phospho-alpha-D-ribose 1-diphosphate <=> 5-Fluorouridine monophosphate + Diphosphate  (cytosol)
   Genes: WP_000334221.1 or BB99_RS09665

18. ATP:guanidinoethyyl-methyl-phosphate phosphotransferase
   ATP + Guanidinoethyl methyl phosphate <=> ADP + H+ + N-Phosphoguanidinoethyl methyl phosphate  (cytosol)
   Genes: WP_000529576.1 or BB99_RS08820

19. 4-Hydroxybenzoylformate carboxy-lyase
   4-Hydroxybenzoylformate + H+ <=> 4-Hydroxybenzaldehyde (iJN746) + CO2  (cytosol)
   Genes: BB99_RS12310

20. Trichloroethanol:NAD+ Oxidoreductase, EC 1.1.1.1
   Chloral Hydrate + H+ + NADH => Trichloroethanol + H2O + NAD+  (cytosol)
   Genes: BB99_RS22425 or BB99_RS03325 or BB99_RS13965 or BB99_RS20010 or WP_001419275.1 or WP_000304427.1 or BB99_RS15160 or WP_014640535.1
   KEGG R07105

21. 4-Hydroxymethylsalicylaldehyde: NAD+ Oxidoreductase
   2-Hydroxy-4-hydroxymethyl-benzaldehyde + H2O + NAD+ <=> 4-Hydroxymethylsalicylate + 2 H+ + NADH  (cytosol)
   Genes: WP_000799956.1 or BB99_RS04270

22. 1-Hydroxy-2-naphthaldehyde: NAD+ Oxidoreductase
   1-Hydroxy-2-naphthaldehyde + H2O + NAD+ <=> 1-Hydroxy-2-naphthoate + 2 H+ + NADH  (cytosol)
   Genes: BB99_RS04270 or WP_000799956.1

23. 2-hydroxy-6-oxocyclohexane-1-carbonyl-CoA hydrolase (decyclizing)
   6-Oxo-2-hydroxycyclohexane-1-carboxyl-CoA + H2O <=> 3-Hydroxypimelyl-CoA + H+  (cytosol)
   Genes: BB99_RS19860 or WP_000419031.1 or BB99_RS10410

24. 4-hydroxy-5-phenyltetrahydro-1,3-oxazin-2-one:NAD+ oxidoreductase
   4-Hydroxy-5-phenyltetrahydro-1,3-oxazin-2-one + NAD+ <=> 5-Phenyl-1,3-oxazinane-2,4-dione + H+ + NADH  (cytosol)
   Genes: BB99_RS22425 or BB99_RS20010 or BB99_RS13965 or BB99_RS03325 or WP_000304427.1 or WP_001419275.1 or WP_014640535.1 or BB99_RS15160

25. 3-Isopropylbut-3-enoyl-CoA thioesterase
   3-Isopropylbut-3-enoyl-CoA + H2O <=> 3-Isopropylbut-3-enoic acid + CoA + 2 H+  (cytosol)
   Genes: BB99_RS19860 or BB99_RS10410 or WP_000419031.1

26. 2-Ketocyclohexane-1-carboxyl-CoA Hydrolase
   2-Oxocyclohexane-1-carbonyl-CoA + H2O <=> 2 H+ + Pimeloyl-CoA  (cytosol)
   Genes: BB99_RS19860 or BB99_RS10410 or WP_000419031.1

27. ATP:5-methyldeoxycytidine-5-phosphate phosphotransferase
   ATP + Deoxy-5-methylcytidylate <=> 5-Methyldeoxycytidine diphosphate + ADP  (cytosol)
   Genes: WP_000224573.1

28. 3-Methylsalicylaldehyde: NAD+ Oxidoreductase
   H2O + 2-Hydroxy-3-methylbenzaldehyde + NAD+ <=> 3-Methylsalicylate + 2 H+ + NADH  (cytosol)
   Genes: BB99_RS04270 or WP_000799956.1

29. 1-Naphthaldehyde: NAD+ Oxidoreductase
   1-Naphthaldehyde + H2O + NAD+ <=> alpha-Naphthoic acid + 2 H+ + NADH  (cytosol)
   Genes: BB99_RS04270 or WP_000799956.1

30. 2-Naphthaldehyde: NAD+ Oxidoreductase
   2-Naphthaldehyde + H2O + NAD+ <=> beta-Naphthoic acid + 2 H+ + NADH  (cytosol)
   Genes: WP_000799956.1 or BB99_RS04270

31. Penicillin hydrolase
   H2O + Penicillin <=> H+ + Penicilloic acid  (cytosol)
   Genes: BB99_RS22955

32. Penicillin G Hydrolase
   H2O + Penicillin G => Benzylpenicilloic acid + H+  (cytosol)
   Genes: BB99_RS22955

33. 2-phenyl-1,3-propanediol monocarbamate:NAD+ oxidoreductase
   2-Phenyl-1,3-propanediol monocarbamate + NAD+ <=> 3-Carbamoyl-2-phenylpropionaldehyde + H+ + NADH  (cytosol)
   Genes: BB99_RS13965 or BB99_RS03325 or BB99_RS20010 or BB99_RS22425 or WP_014640535.1 or BB99_RS15160 or WP_001419275.1 or WP_000304427.1

34. trans-3-Chloro-2-propene-1-ol:NAD+ oxidoreductase
   NAD+ + trans-3-Chloro-2-propene-1-ol <=> H+ + NADH + trans-3-Chloroallyl aldehyde  (cytosol)
   Genes: BB99_RS22425 or BB99_RS20010 or BB99_RS03325 or BB99_RS13965 or WP_000304427.1 or WP_001419275.1 or BB99_RS15160 or WP_014640535.1

35. 6-thioinosine 5-monophosphate:NAD+ oxidoreductase
   6-Thioinosine 5-monophosphate + H2O + NAD+ <=> 6-Thioxanthine 5-monophosphate + H+ + NADH  (cytosol)
   Genes: WP_001299507.1

36. ATP:viomycin O-phosphotransferase
   ATP + Viomycin <=> ADP + H+ + O-Phosphoviomycin  (cytosol)
   Genes: WP_000002907.1 or BB99_RS00455

Genes: WP_001283490.1, BB99_RS09390, BB99_RS22425, BB99_RS20010, BB99_RS13965, BB99_RS03325, WP_000304427.1, WP_001419275.1, WP_014640535.1, BB99_RS15160, BB99_RS04270, WP_000799956.1, BB99_RS08450, WP_001094279.1, BB99_RS10495, WP_001301462.1, BB99_RS14050, WP_000187927.1, BB99_RS05935, BB99_RS02075, WP_000281680.1, BB99_RS22955, BB99_RS19000, BB99_RS19065, WP_001173673.1, WP_000808390.1, BB99_RS07420, WP_000334221.1, BB99_RS09665, WP_000529576.1, BB99_RS08820, BB99_RS12310, WP_001013523.1, BB99_RS19875, BB99_RS19860, WP_000419031.1, BB99_RS10410, WP_000224573.1, WP_001299507.1, WP_000002907.1, BB99_RS00455